Pyruvate metabolism in an organism or community that the file does not name
Subsystem of HOT1A3_carveme_annotations_gapfill_model_SEED_model (wosnat/HOT1A3-model), a genome-scale metabolic model of an organism or community that the file does not name. It holds 12 reactions and 21 genes.
The model file names no subsystems; reactions are grouped by the subsystem or pathway that their identifiers have in BiGG, VMH, KEGG or MetaCyc, so a group may be only a fragment of its pathway.

1. phosphate oxaloacetate carboxy lyase adding phosphatephosphoenolpyruvate forming (rxn00251_c0), EC 4.1.1.31
   Phosphate + Oxaloacetate + H+ ⇌ H2O + CO2 + Phosphoenolpyruvate  (cytosol_0)
   Genes: ACZ81_RS16725

2. oxaloacetate carboxy lyase pyruvate forming (rxn00162_c0), EC 1.1.1.38, 1.1.1.40, 4.1.1.112
   Oxaloacetate + H+ → CO2 + Pyruvate  (cytosol_0)
   Genes: ACZ81_RS11735 or ACZ81_RS05430 or ACZ81_RS11890 or ACZ81_RS05425

3. ATP:pyruvate,water phosphotransferase (rxn00147_c0), EC 2.7.9.2
   H2O + ATP + Pyruvate → Phosphate + AMP + Phosphoenolpyruvate + 3 H+  (cytosol_0)
   Genes: ACZ81_RS09130

4. Lactate NAD plus oxidoreductase (rxn00500_c0), EC 1.1.1.28
   NAD + D-Lactate ⇌ NADH + Pyruvate + H+  (cytosol_0)
   Genes: ACZ81_RS09935 or ACZ81_RS16060

5. acetyl CoA glyoxylate C acetyltransferase thioester hydrolysing carboxymethyl forming (rxn00330_c0), EC 2.3.3.9, 4.1.3.2
   H2O + Acetyl-CoA + Glyoxalate → CoA + H+ + L-Malate  (cytosol_0)
   Genes: ACZ81_RS13695

6. S malate NAD plus oxidoreductase decarboxylating (rxn00159_c0), EC 1.1.1.38, 1.1.1.39
   NAD + L-Malate → NADH + CO2 + Pyruvate  (cytosol_0)
   Genes: ACZ81_RS01995

7. (S)-Malate:NADP+ oxidoreductase(oxaloacetate-decarboxylating) (rxn00161_c0), EC 1.1.1.40
   NADP + L-Malate → NADPH + CO2 + Pyruvate  (cytosol_0)
   Genes: ACZ81_RS17700 or ACZ81_RS01995

8. (S)-Lactaldehyde:NADP+ oxidoreductase (rxn01618_c0), EC 1.1.1.283, 1.2.1.49
   NADP + L-Lactaldehyde ⇌ NADPH + H+ + 2-Oxopropanal  (cytosol_0)
   Genes: ACZ81_RS18510

9. lactate hydro lyase (rxn08659_c0), EC 4.2.1.130
   H2O + 2-Oxopropanal ⇌ H+ + D-Lactate  (cytosol_0)
   Genes: ACZ81_RS11970

10. S Lactoylglutathione methylglyoxal lyase isomerizing (rxn01834_c0), EC 4.4.1.5
   (R)-S-Lactoylglutathione ⇌ GSH + 2-Oxopropanal  (cytosol_0)
   Genes: ACZ81_RS05945 or ACZ81_RS18120 or ACZ81_RS14165

11. (S)-lactaldehyde:NAD+ oxidoreductase (rxn01053_c0), EC 1.2.1.-, 1.2.1.21, 1.2.1.22
   H2O + NAD + L-Lactaldehyde ⇌ NADH + 2 H+ + L-Lactate  (cytosol_0)
   Genes: ACZ81_RS02375 or ACZ81_RS15990

12. S Lactoylglutathione hydrolase (rxn01274_c0), EC 3.1.2.6
   H2O + (R)-S-Lactoylglutathione → GSH + H+ + D-Lactate  (cytosol_0)
   Genes: ACZ81_RS04365 or ACZ81_RS04355 or ACZ81_RS12140